SRR9219846.asm1 (Gibbons-Lab/2021_microbiome_course_data): Vitamins and Cofactor Biosynthesis
Organism: an organism or community that the file does not name
8 reactions and 6 genes.
The model file names no subsystems; reactions are grouped by the subsystem or pathway that their identifiers have in BiGG, VMH, KEGG or MetaCyc, so a group may be only a fragment of its pathway.

- Adenosyl-cobyric acid + 1-Aminopropan-2-ol + ATP -> Adenosyl cobinamide + ADP + H+ + Phosphate in the cytosol. Adenosylcobinamide-phosphate synthase (EC 6.3.1.10), encoded by k141_215_70.
- Adenosyl-cobyric acid + D-1-Aminopropan-2-ol O-phosphate + ATP -> Adenosyl cobinamide phosphate + ADP + H+ + Phosphate in the cytosol. Adenosylcobinamide-phosphate synthase (EC 6.3.1.10), encoded by k141_17_2 or k141_215_70.
- 4-Amino-5-hydroxymethyl-2-methylpyrimidine + CTP -> 4-Amino-2-methyl-5-phosphomethylpyrimidine + CDP + H+ in the cytosol. Hydroxymethylpyrimidine kinase (CTP), encoded by k141_174_7.
- 4-Amino-5-hydroxymethyl-2-methylpyrimidine + UTP -> 4-Amino-2-methyl-5-phosphomethylpyrimidine + H+ + UDP in the cytosol. Hydroxymethylpyrimidine kinase (UTP), encoded by k141_174_7.
- 4-Amino-5-hydroxymethyl-2-methylpyrimidine + GTP -> 4-Amino-2-methyl-5-phosphomethylpyrimidine + GDP + H+ in the cytosol. Hydroxymethylpyrimidine kinase (GTP), encoded by k141_174_7.
- FADH2 + H+ + 5,10-Methylenetetrahydrofolate -> 5-Methyltetrahydrofolate + FAD in the cytosol. 5,10-methylenetetrahydrofolate reductase (FADH2) (EC 1.7.99.5), encoded by k141_26_10.
- D-4'-Phosphopantothenate + CTP + L-Cysteine -> N-((R)-4-Phosphopantothenoyl)-L-cysteine + CDP + H+ + Phosphate in the cytosol. Phosphopantothenate-cysteine ligase (EC 6.3.2.5), encoded by k141_116_27.
- 3 Menaquinone 8 + Protoporphyrinogen IX -> 3 Menaquinol 8 + Protoporphyrin in the cytosol. Protoporphyrinogen oxidase (anaerobic, menaquinone), encoded by k141_99_95.

Genes: k141_215_70, k141_17_2, k141_174_7, k141_26_10, k141_116_27, k141_99_95